One subsystem of AGORA2 Enterococcus faecalis B1618, a genome-scale metabolic model of Enterococcus faecalis B1618, version 2.01: 3 reactions and 2 genes.

1. Phosphoglycolate Phosphatase, EC 3.1.3.18
   2-phosphonatoglycolate(3-) + H2O -> glycolate + phosphate  (cytosol)
   Genes: S9A_RS17735
   MetaNetX MNXR4193

2. tartronate semialdehyde reductase irreversible
   2-Hydroxy-3-oxopropanoate + H+ + NADH -> D-glycerate + NAD+  (cytosol)
   Genes: S9A_RS17585

3. tartronate semialdehyde reductase, NADP, EC 1.1.1.60
   2-Hydroxy-3-oxopropanoate + H+ + NADPH <-> D-glycerate + NADP+  (cytosol)
   Genes: S9A_RS17585
   MetaNetX MNXR6034

Subsystem: Glyoxylate and dicarboxylate metabolism